One subsystem of 38284.26 (emmamglass/ProbioticsAndWomensHealth), a genome-scale metabolic model of Corynebacterium accolens: 6 reactions and 10 genes.
The model file names no subsystems; reactions are grouped by the subsystem or pathway that their identifiers have in BiGG, VMH, KEGG or MetaCyc, so a group may be only a fragment of its pathway.
Gene identifiers with a prefix, such as cmin:NCTC10288_01919, appear to be sequence matches in KEGG and can belong to other species.

reaction | equation | compartment | EC | gene rule | PMID
Hexokinase | D-Glucose + ATP <=> ADP + H+ + D-glucose-6-phosphate | cytosol | 2.7.1.1, 2.7.1.2 | cmin:NCTC10288_01919 or bcoh:BC6307_10380 or ccj:UL81_07925 | -
1D-myo-inositol-3-phosphate lyase (isomerizing) | 6-O-phosphonato-alpha-D-glucopyranose => Inositol 3-phosphate | cytosol | 5.5.1.4 | ccj:UL81_11265 | -
Myo-Inositol-1(Or 4)-Monophosphatase | H2O + Inositol 3-phosphate => Phosphate + L-Inositol | cytosol | 3.1.3.25 | csx:CSING_08775 or csp:WM42_2528 | -
Dttp:Alpha-D-Glucose-1-Phosphate Thymidylyltransferase | TTP + Glucose-1-phosphate <=> dTDPglucose + PPi | cytosol | 2.7.7.24 | cstr:CBE89_12490 or xyl:ET495_09035 | -
Dtdp-Glucose 4,6-Dehydratase | dTDPglucose => dTDP-4-oxo-6-deoxy-D-glucose + H2O | cytosol | 4.2.1.46 | cmin:NCTC10288_02277 | -
Dtdp-4-Dehydrorhamnose Reductase | dTDP-4-oxo-L-rhamnose + NADPH + H+ <=> dTDP-rhamnose + NADP | cytosol | 1.1.1.133 | aos:AXE84_07825 | -

Subsystem: Streptomycin biosynthesis